One subsystem of Gut microbiome atlas model msp_1057c, a genome-scale metabolic model of Peptoniphilus lacrimalis (metagenomic species pangenome msp_1057c): 4 reactions.
The model file names no subsystems; reactions are grouped by the subsystem or pathway that their identifiers have in BiGG, VMH, KEGG or MetaCyc, so a group may be only a fragment of its pathway.

reaction | equation | compartment | EC | gene rule | PMID
Isocitrate:NADP+ oxidoreductase (decarboxylating) | NADP + Isocitrate => NADPH + CO2 + 2-Oxoglutarate | cytosol | 1.1.1.42 | - | -
glutathione hydralase (periplasmic) | H2O + GSH <=> L-Glutamate + Cys-Gly | cytosol | 2.3.2.2, 3.4.11.4 | - | -
membrane alanyl aminopeptidase | H2O + Cys-Gly <=> Glycine + L-Cysteine | cytosol | 3.4.11.2, 3.4.11.1, 3.4.11.23, 3.4.13.3 | - | -
(5-Glutamyl)-peptide:amino-acid 5-glutamyltransferase | GSH + L-Amino acid <=> Cys-Gly + (5-L-Glutamyl)-L-amino acid | cytosol | 2.3.2.2 | - | -

Subsystem: Glutathione metabolism